A KEGG organism pathway
Organism: Salmonella enterica subsp. enterica serovar Heidelberg CFSAN002069 (Prokaryotes > Bacteria > Enterobacteria > Salmonella)
Derived from the reference map by orthology, which does not show that the pathway is active here.
Only part of this genome's gene assignments is listed here.

Reaction sequence 1:
1. ADP => dADP. dADP + Thioredoxin disulfide + H2O <=> Thioredoxin + ADP (R02017, EC 1.17.4.1). Catalysed by ribonucleoside-diphosphate reductase alpha chain: CFSAN002069_18230, CFSAN002069_20460; ribonucleoside-diphosphate reductase beta chain: CFSAN002069_18225, CFSAN002069_20455.
2. dADP <=> dATP. ATP + dADP <=> ADP + dATP (R01137, EC 2.7.4.6). Catalysed by nucleoside-diphosphate kinase: CFSAN002069_19135.
3. New starting compound: GDP => dGDP. dGDP + Thioredoxin disulfide + H2O <=> GDP + Thioredoxin (R02019, EC 1.17.4.1). Catalysed by ribonucleoside-diphosphate reductase alpha chain: CFSAN002069_18230, CFSAN002069_20460; ribonucleoside-diphosphate reductase beta chain: CFSAN002069_18225, CFSAN002069_20455.
4. dGDP <=> dGTP. ATP + dGDP <=> ADP + dGTP (R01857, EC 2.7.4.6). Catalysed by nucleoside-diphosphate kinase: CFSAN002069_19135.
5. New starting compound: CDP => dCDP. dCDP + Thioredoxin disulfide + H2O <=> Thioredoxin + CDP (R02024, EC 1.17.4.1). Catalysed by ribonucleoside-diphosphate reductase alpha chain: CFSAN002069_18230, CFSAN002069_20460; ribonucleoside-diphosphate reductase beta chain: CFSAN002069_18225, CFSAN002069_20455.
6. dCDP <=> dCTP. ATP + dCDP <=> ADP + dCTP (R02326, EC 2.7.4.6). Catalysed by nucleoside-diphosphate kinase: CFSAN002069_19135.
7. New starting compound: UDP <=> dUDP. dUDP + Thioredoxin disulfide + H2O <=> Thioredoxin + UDP (R02018, EC 1.17.4.1). Catalysed by ribonucleoside-diphosphate reductase alpha chain: CFSAN002069_18230, CFSAN002069_20460; ribonucleoside-diphosphate reductase beta chain: CFSAN002069_18225, CFSAN002069_20455.
8. dUDP <=> dUTP. ATP + dUDP <=> ADP + dUTP (R02331, EC 2.7.4.6). Catalysed by nucleoside-diphosphate kinase: CFSAN002069_19135.

Reaction sequence 2:
1. UDP <=> dUDP. Reaction R02018 (CFSAN002069_18230, CFSAN002069_20460, CFSAN002069_18225, CFSAN002069_20455), as in step 7 of reaction sequence 1.
2. dUDP <=> dUTP. Reaction R02331 (CFSAN002069_19135), as in step 8 of reaction sequence 1.
3. dUTP => dUMP. dUTP + H2O <=> dUMP + Diphosphate (R02100, EC 3.6.1.23). Catalysed by dUTP diphosphatase: CFSAN002069_13380.
4. dUMP => dTMP. dUMP + 5,10-Methylenetetrahydrofolate <=> Dihydrofolate + dTMP (R02101, EC 2.1.1.45). Catalysed by thymidylate synthase: CFSAN002069_17210.
5. dTMP => dTDP. ATP + dTMP <=> ADP + dTDP (R02094, EC 2.7.4.9). Catalysed by dTMP kinase: CFSAN002069_03020.
6. dTDP <=> dTTP. ATP + dTDP <=> ADP + dTTP (R02093, EC 2.7.4.6). Catalysed by nucleoside-diphosphate kinase: CFSAN002069_19135.

Reaction sequence 3:
1. IMP => Xanthosine 5'-phosphate. IMP + NAD+ + H2O <=> Xanthosine 5'-phosphate + NADH + H+ (R01130, EC 1.1.1.205). Catalysed by IMP dehydrogenase: CFSAN002069_19215.
2. Xanthosine 5'-phosphate => GMP. ATP + Xanthosine 5'-phosphate + Ammonia <=> AMP + Diphosphate + GMP (R01230, EC 6.3.5.2). Catalysed by GMP synthase (glutamine-hydrolysing): guaA (CFSAN002069_19220), CFSAN002069_19570. Alternatively: ATP + Xanthosine 5'-phosphate + L-Glutamine + H2O <=> AMP + Diphosphate + GMP + L-Glutamate (R01231, EC 6.3.5.2). Catalysed by GMP synthase (glutamine-hydrolysing): guaA, CFSAN002069_19570.
3. GMP <=> GDP. ATP + GMP <=> ADP + GDP (R00332, EC 2.7.4.8). Catalysed by guanylate kinase: gmk (CFSAN002069_13335).
4. GDP <=> GTP. ATP + GDP <=> ADP + GTP (R00330, EC 2.7.4.6). Catalysed by nucleoside-diphosphate kinase: CFSAN002069_19135.

Reaction sequence 4:
1. UMP <=> UDP. ATP + UMP <=> ADP + UDP (R00158, EC 2.7.4.22). Catalysed by uridylate kinase: CFSAN002069_08055.
2. UDP <=> UTP. ATP + UDP <=> ADP + UTP (R00156, EC 2.7.4.6). Catalysed by nucleoside-diphosphate kinase: CFSAN002069_19135.
3. UTP => CTP. ATP + UTP + Ammonia <=> ADP + Orthophosphate + CTP (R00571, EC 6.3.4.2). Catalysed by CTP synthase: pyrG (CFSAN002069_17505). Alternatively: ATP + UTP + L-Glutamine + H2O <=> ADP + Orthophosphate + CTP + L-Glutamate (R00573, EC 6.3.4.2). Catalysed by CTP synthase: pyrG.
4. CTP <=> CDP. ATP + CDP <=> ADP + CTP (R00570, EC 2.7.4.6). Catalysed by nucleoside-diphosphate kinase: CFSAN002069_19135.

Reaction sequence 5:
1. IMP => N6-(1,2-Dicarboxyethyl)-AMP. GTP + IMP + L-Aspartate <=> GDP + Orthophosphate + N6-(1,2-Dicarboxyethyl)-AMP (R01135, EC 6.3.4.4). Catalysed by adenylosuccinate synthase: CFSAN002069_10255.
2. N6-(1,2-Dicarboxyethyl)-AMP => AMP. N6-(1,2-Dicarboxyethyl)-AMP <=> Fumarate + AMP (R01083, EC 4.3.2.2). Catalysed by adenylosuccinate lyase: CFSAN002069_02850.
3. AMP <=> ADP. ATP + AMP <=> 2 ADP (R00127, EC 2.7.4.3). Catalysed by adenylate kinase: adk (CFSAN002069_06400).
4. ADP <=> ATP. ATP + NDP <=> ADP + Nucleoside triphosphate (R00331, EC 2.7.4.6). Catalysed by nucleoside-diphosphate kinase: CFSAN002069_19135.

Reaction sequence 6 (genes listed for only part of it):
1. AMP => IMP. Reaction R00181.
2. IMP => Inosine. IMP + H2O <=> Inosine + Orthophosphate (R01126, EC 3.1.3.5). Catalysed by 5'-nucleotidase: CFSAN002069_05435; 5'/3'-nucleotidase: surE (CFSAN002069_17635); 5'-nucleotidase / UDP-sugar diphosphatase: ushA (CFSAN002069_06375).
3. From the substrate of step 1: AMP => Adenosine. AMP + H2O <=> Adenosine + Orthophosphate (R00183, EC 3.1.3.5). Catalysed by 5'-nucleotidase: CFSAN002069_05435; 5'/3'-nucleotidase: surE; 5'-nucleotidase / UDP-sugar diphosphatase: ushA.
4. Adenosine => Inosine. Adenosine + H2O <=> Inosine + Ammonia (R01560, EC 3.5.4.4). Catalysed by adenosine deaminase: CFSAN002069_01680; purine-nucleoside/S-methyl-5'-thioadenosine phosphorylase / adenosine deaminase: CFSAN002069_18730.
5. Inosine <=> Hypoxanthine. Inosine + Orthophosphate <=> Hypoxanthine + alpha-D-Ribose 1-phosphate (R01863, EC 2.4.2.1). Catalysed by purine-nucleoside phosphorylase: CFSAN002069_19650; purine-nucleoside phosphorylase: deoD (CFSAN002069_09350); purine-nucleoside/S-methyl-5'-thioadenosine phosphorylase / adenosine deaminase: CFSAN002069_18730; purine/pyrimidine-nucleoside phosphorylase: CFSAN002069_06885.
6. Hypoxanthine => Xanthine. Reaction R01768 or R01769.
7. Xanthine => Urate. Reaction R02103 or R02107.

Reaction sequence 7 (genes listed for only part of it):
1. GMP => Guanosine. GMP + H2O <=> Guanosine + Orthophosphate (R01227, EC 3.1.3.5). Catalysed by 5'-nucleotidase: CFSAN002069_05435; 5'/3'-nucleotidase: surE; 5'-nucleotidase / UDP-sugar diphosphatase: ushA.
2. Guanosine <=> Guanine. Guanosine + Orthophosphate <=> Guanine + alpha-D-Ribose 1-phosphate (R02147, EC 2.4.2.1). Catalysed by purine-nucleoside phosphorylase: CFSAN002069_19650; purine-nucleoside phosphorylase: deoD; purine-nucleoside/S-methyl-5'-thioadenosine phosphorylase / adenosine deaminase: CFSAN002069_18730; purine/pyrimidine-nucleoside phosphorylase: CFSAN002069_06885.
3. Guanine => Xanthine. Reaction R01676.
4. Xanthine => Urate. Reaction R02103 or R02107.

Further reactions:
AMP => Adenine. AMP + H2O <=> Adenine + D-Ribose 5-phosphate (R00182, EC 3.2.2.4). Catalysed by AMP nucleosidase: CFSAN002069_21780; pyrimidine/purine-5'-nucleotide nucleosidase: CFSAN002069_17375.
Adenine <=> AMP. AMP + Diphosphate <=> Adenine + 5-Phospho-alpha-D-ribose 1-diphosphate (R00190, EC 2.4.2.7). Catalysed by adenine phosphoribosyltransferase: CFSAN002069_06425.
Hypoxanthine => IMP. IMP + Diphosphate <=> Hypoxanthine + 5-Phospho-alpha-D-ribose 1-diphosphate (R01132, EC 2.4.2.8). Catalysed by hypoxanthine phosphoribosyltransferase: CFSAN002069_08330.
GMP => IMP. IMP + Ammonia + NADP+ <=> GMP + NADPH + H+ (R01134, EC 1.7.1.7). Catalysed by GMP reductase: CFSAN002069_08515.
dGTP => Deoxyguanosine. dGTP + H2O <=> Deoxyguanosine + Triphosphate (R01856, EC 3.1.5.1). Catalysed by dGTPase: dgt (CFSAN002069_08105).
dGMP => Deoxyguanosine. dGMP + H2O <=> Deoxyguanosine + Orthophosphate (R01968, EC 3.1.3.5, 3.1.3.89). Catalysed by 5'-nucleotidase: CFSAN002069_05435; 5'/3'-nucleotidase: surE; 5'-deoxynucleotidase: CFSAN002069_20195; 5'-nucleotidase / UDP-sugar diphosphatase: ushA.
Deoxyguanosine <=> Guanine. Deoxyguanosine + Orthophosphate <=> Guanine + 2-Deoxy-D-ribose 1-phosphate (R01969, EC 2.4.2.1). Catalysed by purine-nucleoside phosphorylase: CFSAN002069_19650; purine-nucleoside phosphorylase: deoD.
Guanine => GMP. GMP + Diphosphate <=> Guanine + 5-Phospho-alpha-D-ribose 1-diphosphate (R01229, EC 2.4.2.22, 2.4.2.8). Catalysed by hypoxanthine phosphoribosyltransferase: CFSAN002069_08330; xanthine phosphoribosyltransferase: CFSAN002069_07555.
dGMP <=> dGDP. ATP + dGMP <=> ADP + dGDP (R02090, EC 2.7.4.8). Catalysed by guanylate kinase: gmk.
CMP => Cytosine. CMP + H2O <=> Cytosine + D-Ribose 5-phosphate (R00510, EC 3.2.2.10). Catalysed by pyrimidine/purine-5'-nucleotide nucleosidase: CFSAN002069_17375.
Cytosine => Uracil. Cytosine + H2O <=> Uracil + Ammonia (R00974, EC 3.5.4.1). Catalysed by cytosine/creatinine deaminase: CFSAN002069_15495.
Uracil => UMP. UMP + Diphosphate <=> Uracil + 5-Phospho-alpha-D-ribose 1-diphosphate (R00966, EC 2.4.2.9). Catalysed by uracil phosphoribosyltransferase: upp (CFSAN002069_19270).
UMP => Uridine. UMP + H2O <=> Uridine + Orthophosphate (R00963, EC 3.1.3.5). Catalysed by 5'-nucleotidase: CFSAN002069_05435; 5'/3'-nucleotidase: surE; 5'-nucleotidase / UDP-sugar diphosphatase: ushA.
Uridine => UMP. ATP + Uridine <=> ADP + UMP (R00964, EC 2.7.1.48). Catalysed by uridine kinase: CFSAN002069_21210.
UMP => Uracil. UMP + H2O <=> Uracil + D-Ribose 5-phosphate (R12955, EC 3.2.2.10). Catalysed by pyrimidine/purine-5'-nucleotide nucleosidase: CFSAN002069_17375.
Uridine => UMP. GTP + Uridine <=> GDP + UMP (R00968, EC 2.7.1.48). Catalysed by uridine kinase: CFSAN002069_21210.
Uridine => Uracil. Uridine + H2O <=> Uracil + D-Ribose (R01080, EC 3.2.2.3, 3.2.2.8). Catalysed by pyrimidine-specific ribonucleoside hydrolase: rihA (CFSAN002069_05535).
Uridine <=> Uracil. Uridine + Orthophosphate <=> Uracil + alpha-D-Ribose 1-phosphate (R01876, EC 2.4.2.2, 2.4.2.3). Catalysed by uridine phosphorylase: CFSAN002069_12215; purine/pyrimidine-nucleoside phosphorylase: CFSAN002069_06885.
CMP => Cytidine. CMP + H2O <=> Cytidine + Orthophosphate (R00511, EC 3.1.3.5). Catalysed by 5'-nucleotidase: CFSAN002069_05435; 5'/3'-nucleotidase: surE; 5'-nucleotidase / UDP-sugar diphosphatase: ushA.
Cytidine => CMP. ATP + Cytidine <=> ADP + CMP (R00513, EC 2.7.1.48). Catalysed by uridine kinase: CFSAN002069_21210.
CMP <=> CDP. ATP + CMP <=> ADP + CDP (R00512, EC 2.7.4.25). Catalysed by CMP/dCMP kinase: cmk (CFSAN002069_04145).
Cytidine => CMP. GTP + Cytidine <=> GDP + CMP (R00517, EC 2.7.1.48). Catalysed by uridine kinase: CFSAN002069_21210.
Cytidine => Uridine. Cytidine + H2O <=> Uridine + Ammonia (R01878, EC 3.5.4.5). Catalysed by cytidine deaminase: CFSAN002069_20910.
Cytidine => Cytosine. Cytidine + H2O <=> Cytosine + D-Ribose (R02137, EC 3.2.2.8). Catalysed by pyrimidine-specific ribonucleoside hydrolase: rihA.
Cytidine <=> Cytosine. Cytidine + Orthophosphate <=> Cytosine + alpha-D-Ribose 1-phosphate (R02296, EC 2.4.2.2). Catalysed by purine/pyrimidine-nucleoside phosphorylase: CFSAN002069_06885.
dCTP => dCMP. dCTP + H2O <=> dCMP + Diphosphate (R01668, EC 3.6.1.65). Catalysed by (d)CTP diphosphatase: CFSAN002069_02500.
dUMP => dUDP. ATP + dUMP <=> ADP + dUDP (R02098, EC 2.7.4.9). Catalysed by dTMP kinase: CFSAN002069_03020.
dUMP => Deoxyuridine. dUMP + H2O <=> Deoxyuridine + Orthophosphate (R02102, EC 3.1.3.5, 3.1.3.89). Catalysed by 5'-nucleotidase: CFSAN002069_05435; 5'/3'-nucleotidase: surE; 5'-deoxynucleotidase: CFSAN002069_20195; 5'-nucleotidase / UDP-sugar diphosphatase: ushA.
Deoxyuridine => dUMP. ATP + Deoxyuridine <=> ADP + dUMP (R02099, EC 2.7.1.21). Catalysed by thymidine kinase: CFSAN002069_00200.
dCMP => Deoxycytidine. dCMP + H2O <=> Deoxycytidine + Orthophosphate (R01664, EC 3.1.3.5, 3.1.3.89). Catalysed by 5'-nucleotidase: CFSAN002069_05435; 5'/3'-nucleotidase: surE; 5'-deoxynucleotidase: CFSAN002069_20195; 5'-nucleotidase / UDP-sugar diphosphatase: ushA.
dCMP <=> dCDP. ATP + dCMP <=> ADP + dCDP (R01665, EC 2.7.4.25). Catalysed by CMP/dCMP kinase: cmk.
Deoxycytidine => Deoxyuridine. Deoxycytidine + H2O <=> Deoxyuridine + Ammonia (R02485, EC 3.5.4.5). Catalysed by cytidine deaminase: CFSAN002069_20910.
dCTP => dUTP. dCTP + H2O <=> dUTP + Ammonia (R02325, EC 3.5.4.13). Catalysed by dCTP deaminase: CFSAN002069_21215.
dTMP => Thymidine. dTMP + H2O <=> Thymidine + Orthophosphate (R01569, EC 3.1.3.5, 3.1.3.89). Catalysed by 5'-nucleotidase: CFSAN002069_05435; 5'/3'-nucleotidase: surE; 5'-deoxynucleotidase: CFSAN002069_20195; 5'-nucleotidase / UDP-sugar diphosphatase: ushA.
Thymidine => dTMP. ATP + Thymidine <=> ADP + dTMP (R01567, EC 2.7.1.21). Catalysed by thymidine kinase: CFSAN002069_00200.
dTMP => Thymine. dTMP + H2O <=> Thymine + 2-Deoxy-D-ribose 1-phosphate (R12956, EC 3.2.2.10). Catalysed by pyrimidine/purine-5'-nucleotide nucleosidase: CFSAN002069_17375.
Thymidine <=> Thymine. Thymidine + Orthophosphate <=> Thymine + 2-Deoxy-D-ribose 1-phosphate (R01570, EC 2.4.2.2, 2.4.2.4). Catalysed by thymidine phosphorylase: CFSAN002069_09360; purine/pyrimidine-nucleoside phosphorylase: CFSAN002069_06885.
dTTP => dTMP. dTTP + H2O <=> dTMP + Diphosphate (R11323, EC 3.6.1.9). Catalysed by nucleoside triphosphate diphosphatase: mazG (CFSAN002069_17500).
Inosine <=> IMP. ATP + Inosine <=> ADP + IMP (R01131, EC 2.7.1.73). Catalysed by inosine kinase: CFSAN002069_06390.
Adenosine <=> Adenine. Adenosine + Orthophosphate <=> Adenine + alpha-D-Ribose 1-phosphate (R01561, EC 2.4.2.1). Catalysed by purine-nucleoside phosphorylase: CFSAN002069_19650; purine-nucleoside phosphorylase: deoD; purine-nucleoside/S-methyl-5'-thioadenosine phosphorylase / adenosine deaminase: CFSAN002069_18730; purine/pyrimidine-nucleoside phosphorylase: CFSAN002069_06885.
Xanthine => Xanthosine 5'-phosphate. Xanthosine 5'-phosphate + Diphosphate <=> Xanthine + 5-Phospho-alpha-D-ribose 1-diphosphate (R02142, EC 2.4.2.22, 2.4.2.8). Catalysed by hypoxanthine phosphoribosyltransferase: CFSAN002069_08330; xanthine phosphoribosyltransferase: CFSAN002069_07555.
Xanthosine 5'-phosphate => Xanthosine. Xanthosine 5'-phosphate + H2O <=> Xanthosine + Orthophosphate (R02719, EC 3.1.3.5). Catalysed by 5'-nucleotidase: CFSAN002069_05435; 5'/3'-nucleotidase: surE; 5'-nucleotidase / UDP-sugar diphosphatase: ushA.
Xanthosine <=> Xanthine. Xanthosine + Orthophosphate <=> Xanthine + alpha-D-Ribose 1-phosphate (R02297, EC 2.4.2.1). Catalysed by purine-nucleoside phosphorylase: CFSAN002069_19650; purine-nucleoside phosphorylase: deoD; purine/pyrimidine-nucleoside phosphorylase: CFSAN002069_06885.
ATP => AMP. ATP + H2O <=> AMP + Diphosphate (R00087, EC 3.6.1.9). Catalysed by nucleoside triphosphate diphosphatase: mazG.
ATP => dATP. ATP + Formate <=> dATP + CO2 + H2O (R11634, EC 1.1.98.6). Catalysed by ribonucleoside-triphosphate reductase (formate): CFSAN002069_09930.
GTP => GMP. GTP + H2O <=> GMP + Diphosphate (R00426, EC 3.6.1.9). Catalysed by nucleoside triphosphate diphosphatase: mazG.
GTP => dGTP. GTP + Formate <=> dGTP + CO2 + H2O (R11633, EC 1.1.98.6). Catalysed by ribonucleoside-triphosphate reductase (formate): CFSAN002069_09930.
UTP => UMP. UTP + H2O <=> UMP + Diphosphate (R00662, EC 3.6.1.9). Catalysed by nucleoside triphosphate diphosphatase: mazG.
UTP => dUTP. UTP + Formate <=> dUTP + CO2 + H2O (R11635, EC 1.1.98.6). Catalysed by ribonucleoside-triphosphate reductase (formate): CFSAN002069_09930.
CTP => CMP. CTP + H2O <=> CMP + Diphosphate (R00515, EC 3.6.1.65, 3.6.1.9). Catalysed by nucleoside triphosphate diphosphatase: mazG; (d)CTP diphosphatase: CFSAN002069_02500.
CTP => dCTP. CTP + Formate <=> dCTP + CO2 + H2O (R11636, EC 1.1.98.6). Catalysed by ribonucleoside-triphosphate reductase (formate): CFSAN002069_09930.
Guanosine <=> GMP. ATP + Guanosine <=> ADP + GMP (R01228, EC 2.7.1.73). Catalysed by inosine kinase: CFSAN002069_06390.
XTP => Xanthosine 5'-phosphate. XTP + H2O <=> Xanthosine 5'-phosphate + Diphosphate (R02720, EC 3.6.1.66). Catalysed by XTP/dITP diphosphohydrolase: CFSAN002069_16640.
dIDP <=> dITP. ATP + dIDP <=> ADP + dITP (R03530, EC 2.7.4.6). Catalysed by nucleoside-diphosphate kinase: CFSAN002069_19135.
dITP => 2'-Deoxyinosine 5'-phosphate. dITP + H2O <=> 2'-Deoxyinosine 5'-phosphate + Diphosphate (R03531, EC 3.6.1.66). Catalysed by XTP/dITP diphosphohydrolase: CFSAN002069_16640.
2'-Deoxyinosine 5'-phosphate => Deoxyinosine. 2'-Deoxyinosine 5'-phosphate + H2O <=> Deoxyinosine + Orthophosphate (R12958, EC 3.1.3.5, 3.1.3.89). Catalysed by 5'-nucleotidase: CFSAN002069_05435; 5'/3'-nucleotidase: surE; 5'-deoxynucleotidase: CFSAN002069_20195; 5'-nucleotidase / UDP-sugar diphosphatase: ushA.
Deoxyinosine <=> Hypoxanthine. Deoxyinosine + Orthophosphate <=> Hypoxanthine + 2-Deoxy-D-ribose 1-phosphate (R02748, EC 2.4.2.1). Catalysed by purine-nucleoside phosphorylase: CFSAN002069_19650; purine-nucleoside phosphorylase: deoD.
XTP => XDP. XTP + H2O <=> XDP + Orthophosphate (R12589, EC 3.6.1.73). Catalysed by inosine/xanthosine triphosphatase: yjjX (CFSAN002069_09280).
ITP => IDP. ITP + H2O <=> IDP + Orthophosphate (R00719, EC 3.6.1.73). Catalysed by inosine/xanthosine triphosphatase: yjjX.
IDP <=> ITP. ATP + IDP <=> ADP + ITP (R00722, EC 2.7.4.6). Catalysed by nucleoside-diphosphate kinase: CFSAN002069_19135.
dAMP <=> dADP. ATP + dAMP <=> ADP + dADP (R01547, EC 2.7.4.3). Catalysed by adenylate kinase: adk.
dAMP => Deoxyadenosine. dAMP + H2O <=> Deoxyadenosine + Orthophosphate (R02088, EC 3.1.3.5, 3.1.3.89). Catalysed by 5'-nucleotidase: CFSAN002069_05435; 5'/3'-nucleotidase: surE; 5'-deoxynucleotidase: CFSAN002069_20195; 5'-nucleotidase / UDP-sugar diphosphatase: ushA.
Deoxyadenosine => Deoxyinosine. Deoxyadenosine + H2O <=> Deoxyinosine + Ammonia (R02556, EC 3.5.4.4). Catalysed by adenosine deaminase: CFSAN002069_01680.
Deoxyadenosine <=> Adenine. Deoxyadenosine + Orthophosphate <=> Adenine + 2-Deoxy-D-ribose 1-phosphate (R02557, EC 2.4.2.1). Catalysed by purine-nucleoside phosphorylase: CFSAN002069_19650; purine-nucleoside phosphorylase: deoD.

This pathway is Nucleotide metabolism - Salmonella enterica subsp. enterica serovar Heidelberg CFSAN002069.
KEGG pathway senh01232
Class: Pathway map

Modules complete in this genome:
Adenine ribonucleotide biosynthesis, IMP => ADP,ATP (M00049)
Guanine ribonucleotide biosynthesis, IMP => GDP,GTP (M00050)
Pyrimidine ribonucleotide biosynthesis, UMP => UDP/UTP,CDP/CTP (M00052)
Deoxyribonucleotide biosynthesis, ADP/GDP/CDP/UDP => dATP/dGTP/dCTP/dUTP (M00053)
Pyrimidine deoxyribonucleotide biosynthesis, UDP => dTTP (M00938)
